16bestgem Phaeodactylum tricornutum: ubiquinol-9 biosynthesis (prokaryotic)
Organism: Phaeodactylum tricornutum
3 reactions and 7 genes.

- S-adenosyl-L-methionine + 3-demethylubiquinol-9 -> H+ + ubiquinol-9 + S-adenosyl-L-homocysteine in the cytosol. 2-octaprenyl-3-methyl-5-hydroxy-6-methoxy-1,4-benzoquinone methyltransferase, encoded by PHATRDRAFT_9984.
- all-trans-nonaprenyl diphosphate + 4-Hydroxybenzoate -> 4-hydroxy-3-nonaprenylbenzoate + diphosphate in the cytosol. solanesyl-diphosphate:4-hydroxybenzoate nonaprenyltransferase, encoded by PHATRDRAFT_12269.
- S-adenosyl-L-methionine + 2-methoxy-6-all trans-nonaprenyl-1,4-benzoquinol -> H+ + 6-methoxy-3-methyl-2-all-trans-nonaprenyl-1,4-benzoquinol + S-adenosyl-L-homocysteine in the cytosol. RXN-9242, encoded by (PHATRDRAFT_47199) or (PHATRDRAFT_43688) or (PHATRDRAFT_4846) or (PHATRDRAFT_20833) or (PHATR_13313).

Genes: PHATRDRAFT_9984, PHATRDRAFT_12269, PHATRDRAFT_47199, PHATRDRAFT_43688, PHATRDRAFT_4846, PHATRDRAFT_20833, PHATR_13313